Reactions with no subsystem in Komagataella phaffii GS115 (part 50 of 115)
Subsystem of modelPP_PH20 (edkerk/pcSecYeastSpecies), a genome-scale metabolic model of Komagataella phaffii GS115. It holds 18090 reactions and 849 genes.

9652. 3-hydroxyacyl-CoA dehydrogenase (3-oxohexadecanoyl-CoA), peroxisomal
   H+ + NADH + 3-Oxohexadecanoyl-CoA -> NAD+ + (S)-3-Hydroxyhexadecanoyl-CoA  (peroxisome)
   Genes: PAS_chr4_0988

9653. 3-hydroxyacyl-CoA dehydrogenase (3-oxohexadecanoyl-CoA), peroxisomal
   NAD+ + (S)-3-Hydroxyhexadecanoyl-CoA -> H+ + NADH + 3-Oxohexadecanoyl-CoA  (peroxisome)
   Genes: PAS_chr2-1_0776

9654. 3-hydroxyacyl-CoA dehydrogenase (3-oxohexadecanoyl-CoA), peroxisomal
   H+ + NADH + 3-Oxohexadecanoyl-CoA -> NAD+ + (S)-3-Hydroxyhexadecanoyl-CoA  (peroxisome)
   Genes: PAS_chr2-1_0776

9655. acetyl-CoA acyltransferase (hexadecanoyl-CoA), peroxisomal
   CoA + 3-Oxooctadecanoyl-CoA -> Acetyl-CoA + Palmitoyl-CoA  (peroxisome)
   Genes: PAS_chr2-1_0776

9656. acetyl-CoA acyltransferase (hexadecanoyl-CoA), peroxisomal
   CoA + 3-Oxooctadecanoyl-CoA -> Acetyl-CoA + Palmitoyl-CoA  (peroxisome)
   Genes: PAS_chr1-3_0016

9657. 3-hydroxyacyl-CoA dehydrogenase (3-oxooctadecanoyl-CoA), peroxisomal
   H+ + NADH + 3-Oxooctadecanoyl-CoA -> NAD+ + (S)-3-Hydroxyoctadecanoyl-CoA  (peroxisome)
   Genes: PAS_chr4_0368

9658. 3-hydroxyacyl-CoA dehydrogenase (3-oxooctadecanoyl-CoA), peroxisomal
   NAD+ + (S)-3-Hydroxyoctadecanoyl-CoA -> H+ + NADH + 3-Oxooctadecanoyl-CoA  (peroxisome)
   Genes: PAS_chr4_0988

9659. 3-hydroxyacyl-CoA dehydrogenase (3-oxooctadecanoyl-CoA), peroxisomal
   H+ + NADH + 3-Oxooctadecanoyl-CoA -> NAD+ + (S)-3-Hydroxyoctadecanoyl-CoA  (peroxisome)
   Genes: PAS_chr4_0988

9660. 3-hydroxyacyl-CoA dehydrogenase (3-oxooctadecanoyl-CoA), peroxisomal
   NAD+ + (S)-3-Hydroxyoctadecanoyl-CoA -> H+ + NADH + 3-Oxooctadecanoyl-CoA  (peroxisome)
   Genes: PAS_chr2-1_0776

9661. 3-hydroxyacyl-CoA dehydrogenase (3-oxooctadecanoyl-CoA), peroxisomal
   H+ + NADH + 3-Oxooctadecanoyl-CoA -> NAD+ + (S)-3-Hydroxyoctadecanoyl-CoA  (peroxisome)
   Genes: PAS_chr2-1_0776

9662. fatty-acid--CoA ligase (octadecenoate)
   CoA + ATP + octadecenoate -> Diphosphate + AMP + Octadecenoyl-CoA  (peroxisome)
   Genes: PAS_chr4_0352

9663. peroxisomal acyl-CoA thioesterase (C18:1)
   H2O + Octadecenoyl-CoA -> CoA + H+ + octadecenoate  (peroxisome)
   Genes: PAS_chr2-1_0545

9664. fatty-acid--CoA ligase (octadecenoate)
   CoA + ATP + octadecenoate -> Diphosphate + AMP + Octadecenoyl-CoA  (peroxisome)
   Genes: PAS_chr2-1_0545

9665. Fatty acid oxidation
   8 Oxygen + 8 H2O + 8 CoA + 8 NAD+ + NADPH + Octadecenoyl-CoA -> 8 H2O2 + 9 Acetyl-CoA + 7 H+ + 8 NADH + NADP  (peroxisome)
   Genes: PAS_chr1-4_0538

9666. Fatty acid oxidation
   8 Oxygen + 8 H2O + 8 CoA + 8 NAD+ + NADPH + Octadecenoyl-CoA -> 8 H2O2 + 9 Acetyl-CoA + 7 H+ + 8 NADH + NADP  (peroxisome)
   Genes: PAS_chr1-4_0663

9667. Fatty acid oxidation
   8 Oxygen + 8 H2O + 8 CoA + 8 NAD+ + NADPH + Octadecenoyl-CoA -> 8 H2O2 + 9 Acetyl-CoA + 7 H+ + 8 NADH + NADP  (peroxisome)
   Genes: PAS_chr3_0975

9668. Fatty acid oxidation
   8 Oxygen + 8 H2O + 8 CoA + 8 NAD+ + NADPH + Octadecenoyl-CoA -> 8 H2O2 + 9 Acetyl-CoA + 7 H+ + 8 NADH + NADP  (peroxisome)
   Genes: PAS_chr2-2_0267

9669. Fatty acid oxidation
   8 Oxygen + 8 H2O + 8 CoA + 8 NAD+ + NADPH + Octadecenoyl-CoA -> 8 H2O2 + 9 Acetyl-CoA + 7 H+ + 8 NADH + NADP  (peroxisome)
   Genes: PAS_chr2-1_0776

9670. Fatty acid oxidation
   7 Oxygen + 8 H2O + 8 CoA + 8 NAD+ + Octadecenoyl-CoA -> 7 H2O2 + 9 Acetyl-CoA + 8 H+ + 8 NADH  (peroxisome)
   Genes: PAS_chr1-4_0538

9671. Fatty acid oxidation
   7 Oxygen + 8 H2O + 8 CoA + 8 NAD+ + Octadecenoyl-CoA -> 7 H2O2 + 9 Acetyl-CoA + 8 H+ + 8 NADH  (peroxisome)
   Genes: PAS_chr1-4_0663

9672. Fatty acid oxidation
   7 Oxygen + 8 H2O + 8 CoA + 8 NAD+ + Octadecenoyl-CoA -> 7 H2O2 + 9 Acetyl-CoA + 8 H+ + 8 NADH  (peroxisome)
   Genes: PAS_chr2-2_0267

9673. Fatty acid oxidation
   7 Oxygen + 8 H2O + 8 CoA + 8 NAD+ + Octadecenoyl-CoA -> 7 H2O2 + 9 Acetyl-CoA + 8 H+ + 8 NADH  (peroxisome)
   Genes: PAS_chr2-1_0776

9674. fatty-acid--CoA ligase (octadecynoate)
   CoA + ATP + octadecadienoate -> Diphosphate + AMP + Octadecynoyl-CoA  (peroxisome)
   Genes: PAS_chr4_0352

9675. peroxisomal acyl-CoA thioesterase (C18:2)
   H2O + Octadecynoyl-CoA -> CoA + H+ + octadecadienoate  (peroxisome)
   Genes: PAS_chr2-1_0545

9676. fatty-acid--CoA ligase (octadecynoate)
   CoA + ATP + octadecadienoate -> Diphosphate + AMP + Octadecynoyl-CoA  (peroxisome)
   Genes: PAS_chr2-1_0545

9677. Fatty acid oxidation
   8 Oxygen + 8 H2O + 8 CoA + 8 NAD+ + Octadecynoyl-CoA + 2 NADPH -> 8 H2O2 + 9 Acetyl-CoA + 6 H+ + 8 NADH + 2 NADP  (peroxisome)
   Genes: PAS_chr1-4_0538

9678. Fatty acid oxidation
   8 Oxygen + 8 H2O + 8 CoA + 8 NAD+ + Octadecynoyl-CoA + 2 NADPH -> 8 H2O2 + 9 Acetyl-CoA + 6 H+ + 8 NADH + 2 NADP  (peroxisome)
   Genes: PAS_chr1-4_0663

9679. Fatty acid oxidation
   8 Oxygen + 8 H2O + 8 CoA + 8 NAD+ + Octadecynoyl-CoA + 2 NADPH -> 8 H2O2 + 9 Acetyl-CoA + 6 H+ + 8 NADH + 2 NADP  (peroxisome)
   Genes: PAS_chr3_0975

9680. Fatty acid oxidation
   8 Oxygen + 8 H2O + 8 CoA + 8 NAD+ + Octadecynoyl-CoA + 2 NADPH -> 8 H2O2 + 9 Acetyl-CoA + 6 H+ + 8 NADH + 2 NADP  (peroxisome)
   Genes: PAS_chr2-2_0267

9681. Fatty acid oxidation
   8 Oxygen + 8 H2O + 8 CoA + 8 NAD+ + Octadecynoyl-CoA + 2 NADPH -> 8 H2O2 + 9 Acetyl-CoA + 6 H+ + 8 NADH + 2 NADP  (peroxisome)
   Genes: PAS_chr2-1_0776

9682. Fatty acid oxidation
   7 Oxygen + 8 H2O + 8 CoA + 8 NAD+ + Octadecynoyl-CoA + NADPH -> 7 H2O2 + 9 Acetyl-CoA + 7 H+ + 8 NADH + NADP  (peroxisome)
   Genes: PAS_chr1-4_0538

9683. Fatty acid oxidation
   7 Oxygen + 8 H2O + 8 CoA + 8 NAD+ + Octadecynoyl-CoA + NADPH -> 7 H2O2 + 9 Acetyl-CoA + 7 H+ + 8 NADH + NADP  (peroxisome)
   Genes: PAS_chr1-4_0663

9684. Fatty acid oxidation
   7 Oxygen + 8 H2O + 8 CoA + 8 NAD+ + Octadecynoyl-CoA + NADPH -> 7 H2O2 + 9 Acetyl-CoA + 7 H+ + 8 NADH + NADP  (peroxisome)
   Genes: PAS_chr3_0975

9685. Fatty acid oxidation
   7 Oxygen + 8 H2O + 8 CoA + 8 NAD+ + Octadecynoyl-CoA + NADPH -> 7 H2O2 + 9 Acetyl-CoA + 7 H+ + 8 NADH + NADP  (peroxisome)
   Genes: PAS_chr2-2_0267

9686. Fatty acid oxidation
   7 Oxygen + 8 H2O + 8 CoA + 8 NAD+ + Octadecynoyl-CoA + NADPH -> 7 H2O2 + 9 Acetyl-CoA + 7 H+ + 8 NADH + NADP  (peroxisome)
   Genes: PAS_chr2-1_0776

9687. Fatty acid oxidation
   6 Oxygen + 8 H2O + 8 CoA + 8 NAD+ + Octadecynoyl-CoA -> 6 H2O2 + 9 Acetyl-CoA + 8 H+ + 8 NADH  (peroxisome)
   Genes: PAS_chr1-4_0538

9688. Fatty acid oxidation
   6 Oxygen + 8 H2O + 8 CoA + 8 NAD+ + Octadecynoyl-CoA -> 6 H2O2 + 9 Acetyl-CoA + 8 H+ + 8 NADH  (peroxisome)
   Genes: PAS_chr1-4_0663

9689. Fatty acid oxidation
   6 Oxygen + 8 H2O + 8 CoA + 8 NAD+ + Octadecynoyl-CoA -> 6 H2O2 + 9 Acetyl-CoA + 8 H+ + 8 NADH  (peroxisome)
   Genes: PAS_chr2-2_0267

9690. Fatty acid oxidation
   6 Oxygen + 8 H2O + 8 CoA + 8 NAD+ + Octadecynoyl-CoA -> 6 H2O2 + 9 Acetyl-CoA + 8 H+ + 8 NADH  (peroxisome)
   Genes: PAS_chr2-1_0776

9691. fatty-acid--CoA ligase (octadecatrienoate)
   CoA + ATP + (9Z,12Z,15Z)-Octadecatrienoic acid -> Diphosphate + AMP + (9Z,12Z,15Z)-Octadecatrienoyl-CoA  (peroxisome)
   Genes: PAS_chr4_0352

9692. peroxisomal acyl-CoA thioesterase (C18:3)
   H2O + (9Z,12Z,15Z)-Octadecatrienoyl-CoA -> CoA + H+ + (9Z,12Z,15Z)-Octadecatrienoic acid  (peroxisome)
   Genes: PAS_chr2-1_0545

9693. fatty-acid--CoA ligase (octadecatrienoate)
   CoA + ATP + (9Z,12Z,15Z)-Octadecatrienoic acid -> Diphosphate + AMP + (9Z,12Z,15Z)-Octadecatrienoyl-CoA  (peroxisome)
   Genes: PAS_chr2-1_0545

9694. peroxisomal acyl-CoA thioesterase (C14:1)
   H2O + Tetradecenoyl-CoA -> CoA + H+ + tetradecenoate  (peroxisome)
   Genes: PAS_chr2-1_0545

9695. fatty-acid--CoA ligase (tetradecenoate), peroxisomal
   CoA + ATP + tetradecenoate -> Diphosphate + AMP + Tetradecenoyl-CoA  (peroxisome)
   Genes: PAS_chr4_0352

9696. fatty acid oxidation
   6 Oxygen + 6 H2O + 6 CoA + 6 NAD+ + NADPH + Tetradecenoyl-CoA -> 6 H2O2 + 7 Acetyl-CoA + 5 H+ + 6 NADH + NADP  (peroxisome)
   Genes: PAS_chr1-4_0538

9697. fatty acid oxidation
   6 Oxygen + 6 H2O + 6 CoA + 6 NAD+ + NADPH + Tetradecenoyl-CoA -> 6 H2O2 + 7 Acetyl-CoA + 5 H+ + 6 NADH + NADP  (peroxisome)
   Genes: PAS_chr1-4_0663

9698. fatty acid oxidation
   6 Oxygen + 6 H2O + 6 CoA + 6 NAD+ + NADPH + Tetradecenoyl-CoA -> 6 H2O2 + 7 Acetyl-CoA + 5 H+ + 6 NADH + NADP  (peroxisome)
   Genes: PAS_chr3_0975

9699. fatty acid oxidation
   6 Oxygen + 6 H2O + 6 CoA + 6 NAD+ + NADPH + Tetradecenoyl-CoA -> 6 H2O2 + 7 Acetyl-CoA + 5 H+ + 6 NADH + NADP  (peroxisome)
   Genes: PAS_chr2-2_0267

9700. fatty acid oxidation
   6 Oxygen + 6 H2O + 6 CoA + 6 NAD+ + NADPH + Tetradecenoyl-CoA -> 6 H2O2 + 7 Acetyl-CoA + 5 H+ + 6 NADH + NADP  (peroxisome)
   Genes: PAS_chr2-1_0776

9701. Fatty acid oxidation
   5 Oxygen + 6 H2O + 6 CoA + 6 NAD+ + Tetradecenoyl-CoA -> 5 H2O2 + 7 Acetyl-CoA + 6 H+ + 6 NADH  (peroxisome)
   Genes: PAS_chr1-4_0538

9702. Fatty acid oxidation
   5 Oxygen + 6 H2O + 6 CoA + 6 NAD+ + Tetradecenoyl-CoA -> 5 H2O2 + 7 Acetyl-CoA + 6 H+ + 6 NADH  (peroxisome)
   Genes: PAS_chr1-4_0663

9703. Fatty acid oxidation
   5 Oxygen + 6 H2O + 6 CoA + 6 NAD+ + Tetradecenoyl-CoA -> 5 H2O2 + 7 Acetyl-CoA + 6 H+ + 6 NADH  (peroxisome)
   Genes: PAS_chr2-2_0267

9704. Fatty acid oxidation
   5 Oxygen + 6 H2O + 6 CoA + 6 NAD+ + Tetradecenoyl-CoA -> 5 H2O2 + 7 Acetyl-CoA + 6 H+ + 6 NADH  (peroxisome)
   Genes: PAS_chr2-1_0776

9705. peroxisomal acyl-CoA thioesterase (C16:1)
   H2O + Hexadecenoyl-CoA -> CoA + H+ + Hexadecenoate  (peroxisome)
   Genes: PAS_chr2-1_0545

9706. fatty-acid--CoA ligase (hexadecenoate), peroxisomal
   CoA + ATP + Hexadecenoate -> Diphosphate + AMP + Hexadecenoyl-CoA  (peroxisome)
   Genes: PAS_chr4_0352

9707. Fatty acid oxidation
   7 Oxygen + 7 H2O + 7 CoA + 7 NAD+ + NADPH + Hexadecenoyl-CoA -> 7 H2O2 + 8 Acetyl-CoA + 6 H+ + 7 NADH + NADP  (peroxisome)
   Genes: PAS_chr1-4_0538

9708. Fatty acid oxidation
   7 Oxygen + 7 H2O + 7 CoA + 7 NAD+ + NADPH + Hexadecenoyl-CoA -> 7 H2O2 + 8 Acetyl-CoA + 6 H+ + 7 NADH + NADP  (peroxisome)
   Genes: PAS_chr1-4_0663

9709. Fatty acid oxidation
   7 Oxygen + 7 H2O + 7 CoA + 7 NAD+ + NADPH + Hexadecenoyl-CoA -> 7 H2O2 + 8 Acetyl-CoA + 6 H+ + 7 NADH + NADP  (peroxisome)
   Genes: PAS_chr3_0975

9710. Fatty acid oxidation
   7 Oxygen + 7 H2O + 7 CoA + 7 NAD+ + NADPH + Hexadecenoyl-CoA -> 7 H2O2 + 8 Acetyl-CoA + 6 H+ + 7 NADH + NADP  (peroxisome)
   Genes: PAS_chr2-2_0267

9711. Fatty acid oxidation
   7 Oxygen + 7 H2O + 7 CoA + 7 NAD+ + NADPH + Hexadecenoyl-CoA -> 7 H2O2 + 8 Acetyl-CoA + 6 H+ + 7 NADH + NADP  (peroxisome)
   Genes: PAS_chr2-1_0776

9712. Fatty acid oxidation
   6 Oxygen + 7 H2O + 7 CoA + 7 NAD+ + Hexadecenoyl-CoA -> 6 H2O2 + 8 Acetyl-CoA + 7 H+ + 7 NADH  (peroxisome)
   Genes: PAS_chr1-4_0538

9713. Fatty acid oxidation
   6 Oxygen + 7 H2O + 7 CoA + 7 NAD+ + Hexadecenoyl-CoA -> 6 H2O2 + 8 Acetyl-CoA + 7 H+ + 7 NADH  (peroxisome)
   Genes: PAS_chr1-4_0663

9714. Fatty acid oxidation
   6 Oxygen + 7 H2O + 7 CoA + 7 NAD+ + Hexadecenoyl-CoA -> 6 H2O2 + 8 Acetyl-CoA + 7 H+ + 7 NADH  (peroxisome)
   Genes: PAS_chr2-2_0267

9715. Fatty acid oxidation
   6 Oxygen + 7 H2O + 7 CoA + 7 NAD+ + Hexadecenoyl-CoA -> 6 H2O2 + 8 Acetyl-CoA + 7 H+ + 7 NADH  (peroxisome)
   Genes: PAS_chr2-1_0776

9716. peroxisomal acyl-CoA thioesterase (c26:0)
   H2O + Hexacosanoyl-CoA -> CoA + H+ + hexacosanoate  (peroxisome)
   Genes: PAS_chr2-1_0545

9717. fatty-acid--CoA ligase (n-C26:0), peroxisomal
   CoA + ATP + hexacosanoate -> Diphosphate + AMP + Hexacosanoyl-CoA  (peroxisome)
   Genes: PAS_chr1-4_0080

9718. acyl-CoA oxidase (hexacanoyl-CoA), peroxisomal
   Oxygen + Hexacosanoyl-CoA -> H2O2 + trans-hexacosa-2-enoyl-CoA  (peroxisome)
   Genes: PAS_chr1-4_0538

9719. 3-hydroxyacyl-CoA dehydratase (3-hydroxyhexacosyl-CoA), peroxisomal
   H2O + trans-hexacosa-2-enoyl-CoA -> (S)-3-Hydroxyhexacosyl-CoA  (peroxisome)
   Genes: PAS_chr2-1_0776

9720. 3-hydroxyacyl-CoA dehydratase (3-hydroxyhexacosyl-CoA), peroxisomal
   (S)-3-Hydroxyhexacosyl-CoA -> H2O + trans-hexacosa-2-enoyl-CoA  (peroxisome)
   Genes: PAS_chr2-1_0776

9721. 3-hydroxyacyl-CoA dehydratase (3-hydroxyhexacosyl-CoA), peroxisomal
   H2O + trans-hexacosa-2-enoyl-CoA -> (S)-3-Hydroxyhexacosyl-CoA  (peroxisome)
   Genes: PAS_chr4_0338

9722. 3-hydroxyacyl-CoA dehydratase (3-hydroxyhexacosyl-CoA), peroxisomal
   (S)-3-Hydroxyhexacosyl-CoA -> H2O + trans-hexacosa-2-enoyl-CoA  (peroxisome)
   Genes: PAS_chr4_0338

9723. 3-hydroxyacyl-CoA dehydrogenase (3-oxohexacosyl-CoA), peroxisomal
   NAD+ + (S)-3-Hydroxyhexacosyl-CoA -> H+ + NADH + 3-Oxohexacosyl-CoA  (peroxisome)
   Genes: PAS_chr4_0368

9724. acetyl-CoA acyltransferase (tetracosanoyl-CoA), peroxisomal
   CoA + 3-Oxohexacosyl-CoA -> Acetyl-CoA + Tetracosanoyl-CoA  (peroxisome)
   Genes: PAS_chr2-2_0267

9725. peroxisomal acyl-CoA thioesterase
   H2O + Tetracosanoyl-CoA -> CoA + H+ + tetracosanoate  (peroxisome)
   Genes: PAS_chr2-1_0545

9726. fatty-acid--CoA ligase (n-C24:0), peroxisomal
   CoA + ATP + tetracosanoate -> Diphosphate + AMP + Tetracosanoyl-CoA  (peroxisome)
   Genes: PAS_chr1-4_0080

9727. Docosanoyl-CoA[x]:oxygen 2-oxidoreductase
   Oxygen + Tetracosanoyl-CoA -> H2O2 + trans-Tetracosa-2-enoyl-CoA  (peroxisome)
   Genes: PAS_chr1-4_0538

9728. 3-hydroxyacyl-CoA dehydratase (3-hydroxyisobutyryl-CoA) (mitochondria)
   H2O + trans-Tetracosa-2-enoyl-CoA -> 3-Hydroxytetracosanoyl-CoA  (peroxisome)
   Genes: PAS_chr4_0338

9729. (S)-3-Hydroxydocosanoyl-CoA:NAD+ oxidoreductase
   NAD+ + 3-Hydroxytetracosanoyl-CoA -> H+ + NADH + 3-oxotetracosanoyl-CoA  (peroxisome)
   Genes: PAS_chr4_0368

9730. Docosanoyl-CoA:acetyl-CoA C-acyltransferase
   CoA + 3-oxotetracosanoyl-CoA -> Acetyl-CoA + Docosanoyl-CoA  (peroxisome)
   Genes: PAS_chr1-4_0538

9731. Docosanoyl-CoA[x]:oxygen 2-oxidoreductase
   Oxygen + Docosanoyl-CoA -> H2O2 + trans-Docosa-2-enoyl-CoA  (peroxisome)
   Genes: PAS_chr1-4_0538

9732. (S)-3-Hydroxydocosanoyl-CoA hydro-lyase
   H2O + trans-Docosa-2-enoyl-CoA -> 3-Hydroxydocosanoyl-CoA  (peroxisome)
   Genes: PAS_chr4_0338

9733. (S)-3-Hydroxydocosanoyl-CoA:NAD+ oxidoreductase
   NAD+ + 3-Hydroxydocosanoyl-CoA -> H+ + NADH + 3-oxodocosanoyl-CoA  (peroxisome)
   Genes: PAS_chr4_0368

9734. Docosanoyl-CoA:acetyl-CoA C-acyltransferase
   CoA + 3-oxodocosanoyl-CoA -> Acetyl-CoA + Eicosanoyl-CoA  (peroxisome)
   Genes: PAS_chr1-4_0538

9735. Eicosanoyl-CoA:oxygen 2-oxidoreductase
   Oxygen + Eicosanoyl-CoA -> H2O2 + trans-Eicosa-2-enoyl-CoA  (peroxisome)
   Genes: PAS_chr1-4_0538

9736. (S)-3-Hydroxyeicosanoyl-CoA hydro-lyase
   H2O + trans-Eicosa-2-enoyl-CoA -> 3-Hydroxyeicosanoyl-CoA  (peroxisome)
   Genes: PAS_chr4_0338

9737. (S)-3-Hydroxyeicosanoyl-CoA:NAD+ oxidoreductase
   NAD+ + 3-Hydroxyeicosanoyl-CoA -> H+ + NADH + 3-oxoicosanoyl-CoA  (peroxisome)
   Genes: PAS_chr4_0368

9738. Eicosanoyl-CoA:acetyl-CoA C-acyltransferase
   CoA + 3-oxoicosanoyl-CoA -> Acetyl-CoA + Stearoyl-CoA  (peroxisome)
   Genes: PAS_chr1-4_0538

9739. (S)-3-Hydroxyeicosanoyl-CoA:NAD+ oxidoreductase
   NAD+ + 3-Hydroxyeicosanoyl-CoA -> H+ + NADH + 3-oxoicosanoyl-CoA  (peroxisome)
   Genes: PAS_chr4_0988

9740. (S)-3-Hydroxydocosanoyl-CoA:NAD+ oxidoreductase
   NAD+ + 3-Hydroxydocosanoyl-CoA -> H+ + NADH + 3-oxodocosanoyl-CoA  (peroxisome)
   Genes: PAS_chr4_0988

9741. (S)-3-Hydroxydocosanoyl-CoA:NAD+ oxidoreductase
   NAD+ + 3-Hydroxytetracosanoyl-CoA -> H+ + NADH + 3-oxotetracosanoyl-CoA  (peroxisome)
   Genes: PAS_chr4_0988

9742. acetyl-CoA acyltransferase (tetracosanoyl-CoA), peroxisomal
   CoA + 3-Oxohexacosyl-CoA -> Acetyl-CoA + Tetracosanoyl-CoA  (peroxisome)
   Genes: PAS_chr2-1_0776

9743. acetyl-CoA acyltransferase (tetracosanoyl-CoA), peroxisomal
   CoA + 3-Oxohexacosyl-CoA -> Acetyl-CoA + Tetracosanoyl-CoA  (peroxisome)
   Genes: PAS_chr1-3_0016

9744. 3-hydroxyacyl-CoA dehydrogenase (3-oxohexacosyl-CoA), peroxisomal
   H+ + NADH + 3-Oxohexacosyl-CoA -> NAD+ + (S)-3-Hydroxyhexacosyl-CoA  (peroxisome)
   Genes: PAS_chr4_0368

9745. 3-hydroxyacyl-CoA dehydrogenase (3-oxohexacosyl-CoA), peroxisomal
   NAD+ + (S)-3-Hydroxyhexacosyl-CoA -> H+ + NADH + 3-Oxohexacosyl-CoA  (peroxisome)
   Genes: PAS_chr4_0988

9746. 3-hydroxyacyl-CoA dehydrogenase (3-oxohexacosyl-CoA), peroxisomal
   H+ + NADH + 3-Oxohexacosyl-CoA -> NAD+ + (S)-3-Hydroxyhexacosyl-CoA  (peroxisome)
   Genes: PAS_chr4_0988

9747. 3-hydroxyacyl-CoA dehydrogenase (3-oxohexacosyl-CoA), peroxisomal
   NAD+ + (S)-3-Hydroxyhexacosyl-CoA -> H+ + NADH + 3-Oxohexacosyl-CoA  (peroxisome)
   Genes: PAS_chr2-1_0776

9748. 3-hydroxyacyl-CoA dehydrogenase (3-oxohexacosyl-CoA), peroxisomal
   H+ + NADH + 3-Oxohexacosyl-CoA -> NAD+ + (S)-3-Hydroxyhexacosyl-CoA  (peroxisome)
   Genes: PAS_chr2-1_0776

9749. 1-diphosphoinositol-2,3,4,5,6-pentakisphosphate diphosphohydrolase
   H2O + 1-diphosinositol pentakisphosphate -> 2 H+ + Phosphate + myo-Inositol hexakisphosphate  (cytoplasm)
   Genes: PAS_chr1-1_0005

9750. 1-diphosphoinositol-2,3,4,5,6-pentakisphosphate synthase
   H+ + ATP + myo-Inositol hexakisphosphate -> ADP + 1-diphosinositol pentakisphosphate  (cytoplasm)
   Genes: PAS_chr1-1_0005

9751. 1-diphosphoinositol-2,3,4,5,6-pentakisphosphate kinase (1,5-bis(diphospho)inositol-2,3,4,6-tetrakisphosphate forming)
   ATP + 1-diphosinositol pentakisphosphate -> ADP + 1,5-bis(diphospho)-1D-myo-inositol 2,3,4,6-tetrakisphosphate  (cytoplasm)
   Genes: PAS_chr1-1_0005

9752. 1,5-bis(diphospho)inositol-2,3,4,6-tetrakisphosphate hydrolase to 1-diphosphoinositol-2,3,4,5,6-pentakisphosphate
   H2O + 1,5-bis(diphospho)-1D-myo-inositol 2,3,4,6-tetrakisphosphate -> H+ + Phosphate + 1-diphosinositol pentakisphosphate  (cytoplasm)
   Genes: PAS_chr1-1_0005

9753. 1,5-bis(diphospho)inositol-2,3,4,6-tetrakisphosphate hydrolase (5-diphosphoinositol-1,2,3,4,6-pentakisphosphate forming)
   H2O + 1,5-bis(diphospho)-1D-myo-inositol 2,3,4,6-tetrakisphosphate -> H+ + Phosphate + 5-Diphosphoinositol pentakisphosphate  (cytoplasm)
   Genes: PAS_chr1-1_0005

9754. 5-diphosphoinositol-1,2,3,4,6-pentakisphosphate kinase (1,5-bis(diphospho)inositol-2,3,4,6-tetrakisphosphate forming)
   ATP + 5-Diphosphoinositol pentakisphosphate -> ADP + 1,5-bis(diphospho)-1D-myo-inositol 2,3,4,6-tetrakisphosphate  (cytoplasm)
   Genes: PAS_chr1-1_0005

9755. 5-diphosphoinositol-1,2,3,4,6-pentakisphosphate kinase (3,5-bis(diphospho)inositol-1,2,4,6-tetrakisphosphate forming)
   ATP + 5-Diphosphoinositol pentakisphosphate -> ADP + 3,5-bisdiphosphoinositol-1D-myo-inositol 2,3,4,6-tetrakisphosphate  (cytoplasm)
   Genes: PAS_chr1-1_0005

9756. 3,5-bis(diphospho)inositol-1,2,4,6-tetrakisphosphate hydrolase (3-diphosphoinositol-1,2,4,5,6-pentakisphosphate forming)
   H2O + 3,5-bisdiphosphoinositol-1D-myo-inositol 2,3,4,6-tetrakisphosphate -> H+ + Phosphate + 5-diphospho-1D-myo-inositol pentakisphosphate  (cytoplasm)
   Genes: PAS_chr1-1_0005

9757. 3-diphosphoinositol-2,3,4,5,6-pentakisphosphate diphosphohydrolase
   H2O + 5-diphospho-1D-myo-inositol pentakisphosphate -> 2 H+ + Phosphate + myo-Inositol hexakisphosphate  (cytoplasm)
   Genes: PAS_chr1-1_0005

9758. 3-diphosphoinositol-2,3,4,5,6-pentakisphosphate synthase
   H+ + ATP + myo-Inositol hexakisphosphate -> ADP + 5-diphospho-1D-myo-inositol pentakisphosphate  (cytoplasm)
   Genes: PAS_chr1-1_0005

9759. 3-diphosphoinositol-1,2,4,5,6-pentakisphosphate kinase (3,5-bis(diphospho)inositol-1,2,4,6-tetrakisphosphate forming)
   ATP + 5-diphospho-1D-myo-inositol pentakisphosphate -> ADP + 3,5-bisdiphosphoinositol-1D-myo-inositol 2,3,4,6-tetrakisphosphate  (cytoplasm)
   Genes: PAS_chr1-1_0005

9760. 3,5-bis(diphospho)inositol-1,2,4,6-tetrakisphosphate hydrolase (5-diphosphoinositol-1,2,3,4,6-pentakisphosphate forming)
   H2O + 3,5-bisdiphosphoinositol-1D-myo-inositol 2,3,4,6-tetrakisphosphate -> H+ + Phosphate + 5-Diphosphoinositol pentakisphosphate  (cytoplasm)
   Genes: PAS_chr1-1_0005

9761. 5-diphosphoinositol-1,2,3,4,6-pentakisphosphate diphosphohydrolase
   H2O + 5-Diphosphoinositol pentakisphosphate -> 2 H+ + Phosphate + myo-Inositol hexakisphosphate  (cytoplasm)
   Genes: PAS_chr3_0281

9762. 5-diphosphoinositol-1,2,3,4,6-pentakisphosphate synthase
   H+ + ATP + myo-Inositol hexakisphosphate -> ADP + 5-Diphosphoinositol pentakisphosphate  (cytoplasm)
   Genes: PAS_chr1-4_0293

9763. adentylate kinase (ITP), mitochondrial
   AMP + ITP -> ADP + IDP  (mitochondrion)
   Genes: PAS_chr2-1_0111

9764. adentylate kinase (ITP), mitochondrial
   ADP + IDP -> AMP + ITP  (mitochondrion)
   Genes: PAS_chr2-1_0111

9765. L-allo-threonine dehydrogenase
   NADP + L-Allo-threonine -> H+ + NADPH + L-2-Amino-3-oxobutanoate  (cytoplasm)
   Genes: PAS_chr3_0349

9766. L-allo-threonine dehydrogenase
   H+ + NADPH + L-2-Amino-3-oxobutanoate -> NADP + L-Allo-threonine  (cytoplasm)
   Genes: PAS_chr3_0349

9767. L-allo-Threonine Aldolase
   L-Allo-threonine -> Glycine + Acetaldehyde  (cytoplasm)
   Genes: PAS_chr4_0112

9768. dihydrofolate reductase, mitochondrial
   H+ + NADPH + 7,8-Dihydrofolate -> NADP + Tetrahydrofolate  (mitochondrion)
   Genes: PAS_chr1-4_0697

9769. Itaconate--CoA ligase (ADP-forming), mitochondrial
   ATP + CoA + Itaconate -> Phosphate + ADP + Itaconyl-CoA  (mitochondrion)
   Genes: PAS_chr2-2_0407 and PAS_chr3_0831

9770. Itaconate--CoA ligase (ADP-forming), mitochondrial
   Phosphate + ADP + Itaconyl-CoA -> ATP + CoA + Itaconate  (mitochondrion)
   Genes: PAS_chr2-2_0407 and PAS_chr3_0831

9771. diphosphoinositol-1,3,4,6-tetrakisphosphate diphosphohydrolase
   H2O + Diphosphoinositol tetrakisphosphate -> H+ + Phosphate + 1D-myo-Inositol 1,3,4,5,6-pentakisphosphate  (cytoplasm)
   Genes: PAS_chr3_0281

9772. diphosphoinositol-1,3,4,6-tetrakisphosphate synthase
   ATP + 1D-myo-Inositol 1,3,4,5,6-pentakisphosphate -> ADP + Diphosphoinositol tetrakisphosphate  (cytoplasm)
   Genes: PAS_chr1-4_0293

9773. purine-nucleoside phosphorylase (Adenosine), mitochondrial
   Phosphate + Adenosine -> Adenine + alpha-D-Ribose 1-phosphate  (mitochondrion)
   Genes: PAS_chr1-1_0132

9774. purine-nucleoside phosphorylase (Adenosine), mitochondrial
   Adenine + alpha-D-Ribose 1-phosphate -> Phosphate + Adenosine  (mitochondrion)
   Genes: PAS_chr1-1_0132

9775. purine-nucleoside phosphorylase (Guanosine), mitochondrial
   alpha-D-Ribose 1-phosphate + Guanine -> Phosphate + Guanosine  (mitochondrion)
   Genes: PAS_chr1-1_0132

9776. purine-nucleoside phosphorylase (Guanosine), mitochondrial
   Phosphate + Guanosine -> alpha-D-Ribose 1-phosphate + Guanine  (mitochondrion)
   Genes: PAS_chr1-1_0132

9777. thioredoxin reductase (NADPH)
   H+ + NADPH + Oxidized thioredoxin -> NADP + Reduced thioredoxin  (mitochondrion)
   Genes: PAS_chr2-2_0480

9778. hydrogen peroxide reductase (thioredoxin), mitochondrial
   H2O2 + Reduced thioredoxin -> 2 H2O + Oxidized thioredoxin  (mitochondrion)
   Genes: PAS_chr4_0284

9779. thioredoxin reductase (NADPH)
   H+ + NADPH + Oxidized thioredoxin -> NADP + Reduced thioredoxin  (mitochondrion)
   Genes: PAS_chr4_0284

9780. hydrogen peroxide reductase (thioredoxin), mitochondrial
   H2O2 + Reduced thioredoxin -> 2 H2O + Oxidized thioredoxin  (mitochondrion)
   Genes: PAS_chr3_0906

9781. hydrogen peroxide reductase (thioredoxin), mitochondrial
   2 H2O + Oxidized thioredoxin -> H2O2 + Reduced thioredoxin  (mitochondrion)
   Genes: PAS_chr4_0284

9782. hydrogen peroxide reductase (thioredoxin), mitochondrial
   2 H2O + Oxidized thioredoxin -> H2O2 + Reduced thioredoxin  (mitochondrion)
   Genes: PAS_chr3_0906

9783. CDP-Diacylglycerol synthetase, yeast-specific, mitochondrial
   H+ + CTP + Phosphatidate, yeast-specific -> Diphosphate + CDP-diacylglycerol  (mitochondrion)
   Genes: PAS_chr2-2_0044

9784. CDP-Diacylglycerol synthetase, yeast-specific, mitochondrial
   Diphosphate + CDP-diacylglycerol -> H+ + CTP + Phosphatidate, yeast-specific  (mitochondrion)
   Genes: PAS_chr2-2_0044

9785. CDP-diacylglycerol--serine O-phosphatidyltransferae, yeast-specific, mitochondrial
   Glycerol 3-phosphate + CDP-diacylglycerol -> H+ + CMP + Phosphatidylglycerophosphate, yeast-specific  (mitochondrion)
   Genes: PAS_chr1-3_0238

9786. CDP-diacylglycerol--serine O-phosphatidyltransferae, yeast-specific, mitochondrial
   H+ + CMP + Phosphatidylglycerophosphate, yeast-specific -> Glycerol 3-phosphate + CDP-diacylglycerol  (mitochondrion)
   Genes: PAS_chr1-3_0238

9787. glycerol-3-phosphate dehydrogenase (FAD), mitochondrial
   FAD + Glycerol 3-phosphate -> FADH2 + Dihydroxyacetone phosphate  (mitochondrion)
   Genes: PAS_chr3_0579

9788. glycerol-3-phosphate dehydrogenase (NAD), mitochondrial
   H+ + NADH + Dihydroxyacetone phosphate -> NAD+ + Glycerol 3-phosphate  (mitochondrion)
   Genes: PAS_chr2-2_0111

9789. hydrogen peroxide reductase (thioredoxin), peroxisomal
   H2O2 + Reduced thioredoxin -> 2 H2O + Oxidized thioredoxin  (peroxisome)
   Genes: PAS_chr4_0284

9790. hydrogen peroxide reductase (thioredoxin), peroxisomal
   2 H2O + Oxidized thioredoxin -> H2O2 + Reduced thioredoxin  (peroxisome)
   Genes: PAS_chr4_0284

9791. hydrogen peroxide reductase (thioredoxin), peroxisomal
   H2O2 + Reduced thioredoxin -> 2 H2O + Oxidized thioredoxin  (peroxisome)
   Genes: PAS_chr1-4_0659

9792. hydrogen peroxide reductase (thioredoxin), peroxisomal
   2 H2O + Oxidized thioredoxin -> H2O2 + Reduced thioredoxin  (peroxisome)
   Genes: PAS_chr1-4_0659

9793. Electron transfer flavoprotein-ubiquinone oxidoreductase
   Ubiquinone-6 + Reduced electron-transferring flavoprotein -> Ubiquinol-6 + Electron-transferring flavoprotein  (mitochondrion)
   Genes: PAS_chr1-4_0058

9794. Electron transfer flavoprotein-ubiquinone oxidoreductase
   Ubiquinol-6 + Electron-transferring flavoprotein -> Ubiquinone-6 + Reduced electron-transferring flavoprotein  (mitochondrion)
   Genes: PAS_chr1-4_0058

9795. Phosphatidylinositol glycan
   Dolichyl phosphate D-mannose + G00149 -> H+ + Dolichyl phosphate + G00140  (Golgi)
   Genes: PAS_chr2-2_0125

9796. Phosphatidylinositol glycan
   H+ + Dolichyl phosphate + G00140 -> Dolichyl phosphate D-mannose + G00149  (Golgi)
   Genes: PAS_chr2-2_0125

9797. nitric oxide dioxygenase
   2 Oxygen + NADH + 2 Nitric oxide -> H+ + NAD+ + 2 Nitrate  (cytoplasm)
   Genes: PAS_chr1-4_0188

9798. nitric oxide dioxygenase
   H+ + NAD+ + 2 Nitrate -> 2 Oxygen + NADH + 2 Nitric oxide  (cytoplasm)
   Genes: PAS_chr1-4_0188

9799. oxalosuccinate carboxy-lyase (2-oxoglutarate-forming)
   H+ + Oxalosuccinate -> CO2 + 2-Oxoglutarate  (cytoplasm)
   Genes: PAS_chr2-1_0580 and PAS_chr1-1_0233

9800. 5,6,7,8-Tetrahydrofolate:NADP+ oxidoreductase
   2 H+ + 2 NADPH + Folate -> 2 NADP + Tetrahydrofolate  (mitochondrion)
   Genes: PAS_chr1-4_0697

9801. dihydoorotic acid dehydrogenase
   Oxygen + (S)-Dihydroorotate -> H2O2 + Orotate  (mitochondrion)
   Genes: PAS_chr2-2_0021

9802. dihydoorotic acid dehydrogenase
   H2O2 + Orotate -> Oxygen + (S)-Dihydroorotate  (mitochondrion)
   Genes: PAS_chr2-2_0021

9803. Isocitrate:NADP+ oxidoreductase
   NADP + Isocitrate -> H+ + NADPH + Oxalosuccinate  (cytoplasm)
   Genes: PAS_chr2-1_0580 and PAS_chr1-1_0233

9804. folate reductase
   NADP + 7,8-Dihydrofolate -> H+ + NADPH + Folate  (mitochondrion)
   Genes: PAS_chr1-4_0697

9805. folate reductase
   H+ + NADPH + Folate -> NADP + 7,8-Dihydrofolate  (mitochondrion)
   Genes: PAS_chr1-4_0697

9806. 3-Oxo-5alpha-steroid:(acceptor) delta4-oxidoreductase
   NAD+ + 3-Oxo-5alpha-steroid -> H+ + NADH + 3-Oxo-delta4-steroid  (cytoplasm)
   Genes: PAS_chr1-4_0673

9807. 3-Oxo-5alpha-steroid:(acceptor) delta4-oxidoreductase
   H+ + NADH + 3-Oxo-delta4-steroid -> NAD+ + 3-Oxo-5alpha-steroid  (cytoplasm)
   Genes: PAS_chr1-4_0673

9808. tRNA-uridine uracilmutase
   tRNA -> tRNAP  (mitochondrion)
   Genes: PAS_chr2-1_0777

9809. tRNA-uridine uracilmutase
   tRNAP -> tRNA  (mitochondrion)
   Genes: PAS_chr2-1_0777

9810. tRNA-uridine uracilmutase
   tRNA -> tRNAP  (mitochondrion)
   Genes: PAS_chr4_0178

9811. tRNA-uridine uracilmutase
   tRNAP -> tRNA  (mitochondrion)
   Genes: PAS_chr4_0178

9812. tRNA-uridine uracilmutase
   tRNA -> tRNAP  (mitochondrion)
   Genes: PAS_chr2-1_0090

9813. tRNA-uridine uracilmutase
   tRNAP -> tRNA  (mitochondrion)
   Genes: PAS_chr2-1_0090

9814. tRNA-uridine uracilmutase
   tRNA uridine -> tRNA pseudouridine  (cytoplasm)
   Genes: PAS_chr1-4_0212

9815. tRNA-uridine uracilmutase
   tRNA pseudouridine -> tRNA uridine  (cytoplasm)
   Genes: PAS_chr1-4_0212

9816. tRNA-uridine uracilmutase
   tRNA uridine -> tRNA pseudouridine  (cytoplasm)
   Genes: PAS_chr1-3_0271

9817. tRNA-uridine uracilmutase
   tRNA pseudouridine -> tRNA uridine  (cytoplasm)
   Genes: PAS_chr1-3_0271

9818. tRNA-uridine uracilmutase
   tRNA uridine -> tRNA pseudouridine  (cytoplasm)
   Genes: PAS_chr2-1_0067

9819. tRNA-uridine uracilmutase
   tRNA pseudouridine -> tRNA uridine  (cytoplasm)
   Genes: PAS_chr2-1_0067

9820. tRNA-uridine uracilmutase
   tRNA uridine -> tRNA pseudouridine  (cytoplasm)
   Genes: PAS_chr2-2_0149

9821. tRNA-uridine uracilmutase
   tRNA pseudouridine -> tRNA uridine  (cytoplasm)
   Genes: PAS_chr2-2_0149

9822. tRNA-uridine uracilmutase
   tRNA uridine -> tRNA pseudouridine  (cytoplasm)
   Genes: PAS_chr3_1088

9823. tRNA-uridine uracilmutase
   tRNA pseudouridine -> tRNA uridine  (cytoplasm)
   Genes: PAS_chr3_1088

9824. tRNA-uridine uracilmutase
   tRNA uridine -> tRNA pseudouridine  (mitochondrion)
   Genes: PAS_chr2-1_0777

9825. tRNA-uridine uracilmutase
   tRNA pseudouridine -> tRNA uridine  (mitochondrion)
   Genes: PAS_chr2-1_0777

9826. tRNA-uridine uracilmutase
   tRNA uridine -> tRNA pseudouridine  (mitochondrion)
   Genes: PAS_chr4_0178

9827. tRNA-uridine uracilmutase
   tRNA pseudouridine -> tRNA uridine  (mitochondrion)
   Genes: PAS_chr4_0178

9828. (5-L-glutamyl)-peptide:amino-acid 5-glutamyltransferase
   (5-L-Glutamyl)-peptide + Amino acid -> Peptide + 5-L-Glutamyl amino acid  (cytoplasm)
   Genes: PAS_chr3_0561

9829. (5-L-glutamyl)-peptide:amino-acid 5-glutamyltransferase
   Peptide + 5-L-Glutamyl amino acid -> (5-L-Glutamyl)-peptide + Amino acid  (cytoplasm)
   Genes: PAS_chr3_0561

9830. 4a-hydroxytetrahydrobiopterin hydro-lyase
   4a-Hydroxytetrahydrobiopterin -> H2O + Dihydrobiopterin  (cytoplasm)
   Genes: PAS_chr1-4_0110

9831. 4a-hydroxytetrahydrobiopterin hydro-lyase
   H2O + Dihydrobiopterin -> 4a-Hydroxytetrahydrobiopterin  (cytoplasm)
   Genes: PAS_chr1-4_0110

9832. Hydrolase
   2 H2O + Holo-[carboxylase] -> 2 Peptide + N6-D-Biotinyl-L-lysine  (cytoplasm)
   Genes: PAS_chr1-4_0187 Closed in the default model.

9833. Biotinyl-5'-AMP:apo-[carboxylase] ligase (AMP-forming)
   Biotinyl-5'-AMP + Apo-[carboxylase] -> AMP + Holo-[carboxylase]  (cytoplasm)
   Genes: PAS_chr3_0569 Closed in the default model.

9834. glucosaminylphosphatidyl inositol acetyltransferase
   D-glucosaminylphosphatidylinositol + Palmitoyl-CoA -> G00145 + CoA  (endoplasmic reticulum)
   Genes: PAS_chr3_0369

9835. glucosaminylphosphatidyl inositol acetyltransferase
   G00145 + CoA -> D-glucosaminylphosphatidylinositol + Palmitoyl-CoA  (endoplasmic reticulum)
   Genes: PAS_chr3_0369

9836. glucosaminylphosphatidyl inositol acetyltransferase
   D-glucosaminylphosphatidylinositol + Palmitoyl-CoA -> G00145 + CoA  (endoplasmic reticulum)
   Genes: PAS_chr3_0454

9837. glucosaminylphosphatidyl inositol acetyltransferase
   G00145 + CoA -> D-glucosaminylphosphatidylinositol + Palmitoyl-CoA  (endoplasmic reticulum)
   Genes: PAS_chr3_0454

9838. dolichyl-phosphate-mannose-protein mannosyltransferase
   Dolichyl phosphate D-mannose -> Dolichyl phosphate + H+ + (Man)1 (Ser/Thr)1  (endoplasmic reticulum)
   Genes: PAS_chr2-1_0212

9839. dolichyl-phosphate-mannose-protein mannosyltransferase
   Dolichyl phosphate D-mannose -> Dolichyl phosphate + H+ + (Man)1 (Ser/Thr)1  (endoplasmic reticulum)
   Genes: PAS_chr4_0777

9840. dolichyl-phosphate-mannose-protein mannosyltransferase
   Dolichyl phosphate D-mannose -> Dolichyl phosphate + H+ + (Man)1 (Ser/Thr)1  (endoplasmic reticulum)
   Genes: PAS_chr1-1_0286

9841. 3-sulfolactate:NAD+ oxidoreductase
   H+ + NADH + 3-Sulfopyruvate -> NAD+ + 3-Sulfolactate  (cytoplasm)
   Genes: PAS_chr2-1_0360

9842. 3-sulfolactate:NAD+ oxidoreductase
   NAD+ + 3-Sulfolactate -> H+ + NADH + 3-Sulfopyruvate  (cytoplasm)
   Genes: PAS_chr2-1_0360

9843. alpha-mannosidase
   H2O + (GlcNAc)1(Man)3 -> (GlcNAc)1(Man)2 + D-Mannose  (vacuole)
   Genes: PAS_chr4_0790

9844. alpha-mannosidase
   (GlcNAc)1(Man)2 + D-Mannose -> H2O + (GlcNAc)1(Man)3  (vacuole)
   Genes: PAS_chr4_0790

9845. aconitase
   Citrate -> Isocitrate  (cytoplasm)
   Genes: PAS_chr1-3_0104

9846. aconitase
   Isocitrate -> Citrate  (cytoplasm)
   Genes: PAS_chr1-3_0104

9847. isocitrate dehydrogenase (NADP)
   NADP + Isocitrate -> CO2 + 2-Oxoglutarate + NADPH  (cytoplasm)
   Genes: PAS_chr2-1_0580

9848. Isocitrate lyase
   Isocitrate -> Glyoxylate + Succinate  (cytoplasm)
   Genes: PAS_chr1-4_0338

9849. biotin-[acetyl-CoA-carboxylase] ligase
   H+ + ATP + Biotin -> Diphosphate + Biotinyl-5'-AMP  (cytoplasm)
   Genes: PAS_chr3_0569

9850. biotin synthase
   Dethiobiotin + Sulfur -> 2 H+ + Biotin  (cytoplasm)
   Genes: PAS_chr1-3_0052

9851. biotin synthase
   2 H+ + Biotin -> Dethiobiotin + Sulfur  (cytoplasm)
   Genes: PAS_chr1-3_0052

9852. NAPRTase, mitochondrial
   H+ + Nicotinate + 5-Phospho-alpha-D-ribose 1-diphosphate -> Diphosphate + Nicotinate D-ribonucleotide  (mitochondrion)
   Genes: PAS_chr2-1_0221

9853. nicotinamidase, reversible, mitochondrial
   H2O + Nicotinamide -> Ammonium + Nicotinate  (mitochondrion)
   Genes: PAS_chr3_0361

9854. nicotinamidase, reversible, mitochondrial
   Ammonium + Nicotinate -> H2O + Nicotinamide  (mitochondrion)
   Genes: PAS_chr3_0361

9855. L-rhamnose dehydrogenase
   NAD+ + L-rhamnose -> H+ + NADH + L-rhamnono-1,4-lactone  (cytoplasm)
   Genes: PAS_chr4_0338

9856. L-rhamnose dehydrogenase
   H+ + NADH + L-rhamnono-1,4-lactone -> NAD+ + L-rhamnose  (cytoplasm)
   Genes: PAS_chr4_0338

9857. L-rhamnonic acid lactonase
   H2O + L-rhamnono-1,4-lactone -> H+ + L-rhamnonate  (cytoplasm)
   Genes: PAS_chr4_0339

9858. L-rhamnonic acid lactonase
   H+ + L-rhamnonate -> H2O + L-rhamnono-1,4-lactone  (cytoplasm)
   Genes: PAS_chr4_0339

9859. L-rhamnonate dehydratase
   L-rhamnonate -> H2O + 2-keto-3-deoxy-L-rhamnonate  (cytoplasm)
   Genes: PAS_chr1-4_0075

9860. 2-keto-3-deoxy-L-rhamnonate aldolase
   2-keto-3-deoxy-L-rhamnonate -> Pyruvate + L-Lactaldehyde  (cytoplasm)
   Genes: PAS_chr4_0341

9861. FACOAL260_no_1_fwd_complex_formation
   PAS_chr2-1_0785_folding -> FACOAL260_no_1_fwd_complex  (cytoplasm)

9862. FACOAL260_no_2_fwd_complex_formation
   PAS_chr4_0352_folding -> FACOAL260_no_2_fwd_complex  (cytoplasm)

9863. NDPK10_no_1_fwd_complex_formation
   PAS_chr2-2_0059_folding -> NDPK10_no_1_fwd_complex  (cytoplasm)

9864. NDPK10_no_1_rvs_complex_formation
   PAS_chr2-2_0059_folding -> NDPK10_no_1_rvs_complex  (cytoplasm)

9865. SPHK21c_no_1_fwd_complex_formation
   PAS_chr3_0399_folding -> SPHK21c_no_1_fwd_complex  (cytoplasm)

9866. PHEPYRAT_no_1_fwd_complex_formation
   PAS_chr4_0147_folding -> PHEPYRAT_no_1_fwd_complex  (cytoplasm)

9867. PHEPYRAT_no_1_rvs_complex_formation
   PAS_chr4_0147_folding -> PHEPYRAT_no_1_rvs_complex  (cytoplasm)

9868. PHEPYRAT_no_3_fwd_complex_formation
   PAS_chr1-4_0608_folding -> PHEPYRAT_no_3_fwd_complex  (cytoplasm)

9869. PHEPYRAT_no_3_rvs_complex_formation
   PAS_chr1-4_0608_folding -> PHEPYRAT_no_3_rvs_complex  (cytoplasm)

9870. PHEPYRAT_no_4_fwd_complex_formation
   PAS_chr2-1_0684_folding -> PHEPYRAT_no_4_fwd_complex  (cytoplasm)

9871. PHEPYRAT_no_4_rvs_complex_formation
   PAS_chr2-1_0684_folding -> PHEPYRAT_no_4_rvs_complex  (cytoplasm)

9872. PHEPYRAT_no_5_fwd_complex_formation
   PAS_chr4_0974_folding -> PHEPYRAT_no_5_fwd_complex  (cytoplasm)

9873. PHEPYRAT_no_5_rvs_complex_formation
   PAS_chr4_0974_folding -> PHEPYRAT_no_5_rvs_complex  (cytoplasm)

9874. PYDXNDH_no_1_fwd_complex_formation
   PAS_chr4_0550_folding -> PYDXNDH_no_1_fwd_complex  (cytoplasm)

9875. PYDXNDH_no_2_fwd_complex_formation
   PAS_chr1-1_0448_folding -> PYDXNDH_no_2_fwd_complex  (cytoplasm)

9876. PYDXS_no_1_fwd_complex_formation
   PAS_chr1-4_0392_folding -> PYDXS_no_1_fwd_complex  (cytoplasm)

9877. PYDXS_no_2_fwd_complex_formation
   PAS_chr1-4_0393_folding -> PYDXS_no_2_fwd_complex  (cytoplasm)

9878. TYRPYRAT_no_1_fwd_complex_formation
   PAS_chr4_0147_folding -> TYRPYRAT_no_1_fwd_complex  (cytoplasm)

9879. TYRPYRAT_no_1_rvs_complex_formation
   PAS_chr4_0147_folding -> TYRPYRAT_no_1_rvs_complex  (cytoplasm)

9880. TYRPYRAT_no_3_fwd_complex_formation
   PAS_chr1-4_0608_folding -> TYRPYRAT_no_3_fwd_complex  (cytoplasm)

9881. TYRPYRAT_no_3_rvs_complex_formation
   PAS_chr1-4_0608_folding -> TYRPYRAT_no_3_rvs_complex  (cytoplasm)

9882. TYRPYRAT_no_4_fwd_complex_formation
   PAS_chr2-1_0684_folding -> TYRPYRAT_no_4_fwd_complex  (cytoplasm)

9883. TYRPYRAT_no_4_rvs_complex_formation
   PAS_chr2-1_0684_folding -> TYRPYRAT_no_4_rvs_complex  (cytoplasm)

9884. TYRPYRAT_no_5_fwd_complex_formation
   PAS_chr4_0974_folding -> TYRPYRAT_no_5_fwd_complex  (cytoplasm)

9885. TYRPYRAT_no_5_rvs_complex_formation
   PAS_chr4_0974_folding -> TYRPYRAT_no_5_rvs_complex  (cytoplasm)

9886. HCO3DH_no_1_fwd_complex_formation
   PAS_chr4_0578_folding -> HCO3DH_no_1_fwd_complex  (cytoplasm)

9887. HCO3DH_no_1_rvs_complex_formation
   PAS_chr4_0578_folding -> HCO3DH_no_1_rvs_complex  (cytoplasm)

9888. FACOAL180p_no_1_fwd_complex_formation
   PAS_chr4_0352_folding -> FACOAL180p_no_1_fwd_complex  (cytoplasm)

9889. FACOAL181p_no_1_fwd_complex_formation
   PAS_chr4_0352_folding -> FACOAL181p_no_1_fwd_complex  (cytoplasm)

9890. FACOAL182p_no_1_fwd_complex_formation
   PAS_chr4_0352_folding -> FACOAL182p_no_1_fwd_complex  (cytoplasm)

9891. FACOAL183p_no_1_fwd_complex_formation
   PAS_chr4_0352_folding -> FACOAL183p_no_1_fwd_complex  (cytoplasm)

9892. FACOAL240_no_1_fwd_complex_formation
   PAS_chr2-1_0785_folding -> FACOAL240_no_1_fwd_complex  (cytoplasm)

9893. FACOAL240_no_2_fwd_complex_formation
   PAS_chr4_0352_folding -> FACOAL240_no_2_fwd_complex  (cytoplasm)